One subsystem of Path2Models BMID000000141671, a genome-scale metabolic model of Streptococcus dysgalactiae subsp. equisimilis (strain GGS_124): 5 reactions and 4 genes.
The model assigns no subsystems; reactions are grouped by the KEGG pathway of their KEGG reaction, so a group may be only a fragment of its pathway. Arrows are two-way because the pipeline did not curate directions.

reaction | equation | compartment | EC | gene rule | PMID
R04951 | H2O + R-S-Cysteinylglycine ⇌ S-alkyl-L-cysteine + glycine | intracellular | 3.4.11.1, 3.4.11.2, 3.4.11.23, 3.4.13.- | SDEG_1056 | -
L-cysteinylglycine dipeptidase | H2O + L-cysteinylglycine ⇌ glycine + L-cysteine zwitterion | intracellular | 3.4.11.1, 3.4.11.2, 3.4.11.23, 3.4.13.-, 3.4.13.18, 3.4.13.3 | SDEG_1056 | -
RX:glutathione R-transferase | hexyl group + R-S-Glutathione ⇌ glutathione + RX | intracellular | 2.5.1.18 | SDEG_1287 | -
glutathione:hydrogen-peroxide oxidoreductase | hydrogen peroxide + 2 glutathione ⇌ glutathione disulfide(2-) + 2 H2O | intracellular | 1.11.1.9 | SDEG_0619 | -
glutathione:NADP+ oxidoreductase | H(+) + glutathione disulfide(2-) + NADPH ⇌ NADP(+) + 2 glutathione | intracellular | 1.6.4.2, 1.8.1.7 | SDEG_0778 | -

Genes: SDEG_1056, SDEG_0619, SDEG_1287, SDEG_0778

Subsystem: Glutathione metabolism